One subsystem of Generated by homology with MetaCyc database (JunGeng/Microbiota-D3), a genome-scale metabolic model of Fusobacterium mortiferum ATCC 9817: 5 reactions and 6 genes.

- 2-dehydro-3-deoxy-D-gluconate + ATP -> 2-dehydro-3-deoxy-D-gluconate 6-phosphate + ADP + H+ in the system. 2-keto-3-deoxygluconate kinase;2-dehydro-3-deoxygluconokinase;2-keto-3-deoxy-gluconate kinase;2-dehydro-3-deoxy-D-gluconate kinase;2-dehydro-3-deoxygluconate kinase (EC 2.7.1.178, 2.7.1.45), encoded by C4N19_RS12145 [WP_005886807.1].
- 2-dehydro-3-deoxy-D-gluconate 6-phosphate -> D-glyceraldehyde 3-phosphate + pyruvate in the system. 2-dehydro-3-deoxy-D-gluconate-6-phosphate aldolase;2-keto-3-deoxygluconate 6-phosphate aldolase;2-dehydro-3-deoxy-phosphogluconate aldolase;2-dehydro-3-deoxy-D-gluconate-6-phosphate D-glyceraldehyde-3-phosphate-lyase (pyruvate-forming) (EC 4.1.2.55, 4.1.2.14), encoded by dagF [WP_005885172.1] or C4N19_RS12140 [WP_005886809.1].
- 2-phospho-D-glycerate <-> 3-phospho-D-glycerate in the system. 2,3-bisphosphoglycerate-independent phosphoglycerate mutase;2,3-bisphosphoglycerate-dependent phosphoglycerate mutase;cofactor-independent phosphoglycerate mutase (EC 5.4.2.12), encoded by WP_040493540.1.
- 2-phospho-D-glycerate <-> phosphoenolpyruvate + H2O in the system. enolase;phosphoglycerate enolase;phosphopyruvate hydratase (EC 4.2.1.11), encoded by eno [WP_005885157.1].
- ADP + phosphoenolpyruvate + H+ -> ATP + pyruvate in the system. pyruvate kinase (EC 2.7.1.40), encoded by pykF [WP_005885155.1].

Subsystem: Entner-Doudoroff pathway III (semi-phosphorylative)